Phenylalanine metabolism in an organism or community that the file does not name
Subsystem of p_simiae_model_glucose_min (gestrellaa/p_simiae_modeling), a genome-scale metabolic model of an organism or community that the file does not name. It holds 10 reactions and 33 genes.
The model file names no subsystems; reactions are grouped by the subsystem or pathway that their identifiers have in BiGG, VMH, KEGG or MetaCyc, so a group may be only a fragment of its pathway.

reaction | equation | compartment | EC | gene rule | PMID
2-phenylacetamide amidohydrolase | H2O + H+ + 2-Phenylacetamide ⇌ NH3 + PACT | cytosol | 3.5.1.4 | gene-AC1VVY_RS26930 and gene-AC1VVY_RS24045 and gene-AC1VVY_RS12615 | -
Phenylacetaldehyde:NAD+ oxidoreductase | H2O + NAD + alpha-Tolualdehyde ⇌ NADH + H+ + PACT | cytosol | 1.2.1.5, 1.2.1.39 | gene-AC1VVY_RS18890 | -
acetaldehyde:NAD+ oxidoreductase (CoA-acetylating) | NAD + CoA + Acetaldehyde ⇌ NADH + Acetyl-CoA + H+ | cytosol | 1.2.1.10 | gene-AC1VVY_RS26755 and gene-AC1VVY_RS12175 and gene-AC1VVY_RS18390 and gene-AC1VVY_RS16810 and gene-AC1VVY_RS07795 and gene-AC1VVY_RS22240 and gene-AC1VVY_RS19225 | -
Succinyl-CoA:acetyl-CoA C-acyltransferase | Acetyl-CoA + 5 H+ + Succinyl-CoA → CoA + 3-Oxoadipyl-CoA | cytosol | 2.3.1.174, 2.3.1.16, 2.3.1.- | gene-AC1VVY_RS07605 | -
(S)-3-hydroxyacyl-CoA:NAD+ oxidoreductase | NAD + 4 H+ + (3S)-3-Hydroxyadipyl-CoA ⇌ NADH + 3-Oxoadipyl-CoA | cytosol | 1.1.1.157, 1.1.1.35 | gene-AC1VVY_RS08460 and gene-AC1VVY_RS22145 | -
L-Phenylalanine,tetrahydrobiopterin:oxygen oxidoreductase (4-hydroxylating) | O2 + L-Phenylalanine + Tetrahydrobiopterin → H2O + L-Tyrosine + Dihydrobiopterin | cytosol | 1.14.16.1 | gene-AC1VVY_RS20840 | -
(2E)-3-(3-hydroxyphenyl)prop-2-enoate,NADH:oxygen oxidoreductase (2-hydroxylating) | NADH + O2 + H+ + 3-Coumaric acid → H2O + NAD + 2,3-dihydroxicinnamic acid | cytosol | 1.14.13.127 | gene-AC1VVY_RS19145 | -
3-(3-hydroxyphenyl)propanoate,NADH:oxygen oxidoreductase (2-hydroxylating) | NADH + O2 + H+ + Dihydro-3-coumaric acid → H2O + NAD + 2,3-Dihydroxyphenylpropanoate | cytosol | 1.14.13.127 | gene-AC1VVY_RS19145 | -
L-Phenylalanine:2-oxoglutarate aminotransferase | 2-Oxoglutarate + L-Phenylalanine ⇌ L-Glutamate + Phenylpyruvate | cytosol | 2.6.1.9, 2.6.1.1, 2.6.1.57, 2.6.1.5, 2.6.1.58 | (gene-AC1VVY_RS14525 and gene-AC1VVY_RS13950 and gene-AC1VVY_RS20850 and gene-AC1VVY_RS10005 and gene-AC1VVY_RS00495 and gene-AC1VVY_RS16005 and gene-AC1VVY_RS21960 and gene-AC1VVY_RS15830 and gene-AC1VVY_RS19980 and gene-AC1VVY_RS16945 and gene-AC1VVY_RS12795) or gene-AC1VVY_RS19640 or gene-AC1VVY_RS09005 or (gene-AC1VVY_RS20850 and gene-AC1VVY_RS19640) or (gene-AC1VVY_RS24295 and gene-AC1VVY_RS05325) | -
Phenylpyruvate:oxygen oxidoreductase (hydroxylating,decarboxylating) | O2 + Phenylpyruvate → CO2 + 2-Hydroxyphenylacetate | cytosol | 1.13.11.27 | gene-AC1VVY_RS14990 and gene-AC1VVY_RS25410 | -